Path2Models BMID000000141211: Reactions with no subsystem (part 3 of 5)
Organism: Staphylococcus lugdunensis (strain HKU09-01)
697 reactions and 417 genes.

- H(+) + a cis-delta9-3-oxo-C28:1-[acp] + NADPH <-> a cis-delta9-3-hydroxyC28:1-[acp] + NADP(+) in the intracellular. MNXR64035_i (EC 1.1.1.100), encoded by MetaCyc_GHG4_219_MONOMER.
- H(+) + a cis,cis-delta17,29-3-oxo-C48:2-[acp] + NADPH <-> a cis,cis-delta17,29-3-hydroxyC48:2-[acp] + NADP(+) in the intracellular. MNXR64079_i (EC 1.1.1.100), encoded by MetaCyc_GHG4_219_MONOMER or MetaCyc_GHG4_349_MONOMER or MetaCyc_GHG4_1611_MONOMER or MetaCyc_GHG4_1672_MONOMER.
- (4S)-4-hydroxy-2,3,4,5-tetrahydro-(2S)-dipicolinate + NADPH + H(+) <-> (S)-2,3,4,5-tetrahydrodipicolinate(2-) + NADP(+) + H2O in the intracellular. RXN-14014, encoded by MetaCyc_GHG4_1486_MONOMER.
- a cis-docos-3-enoyl-[acp] + a malonyl-[acp] <-> a cis-delta5-3-oxo-C24:1-[acp] + CO(2) + holo-[acyl-carrier protein] in the intracellular. MNXR64038_i (EC 2.3.1.41), encoded by MetaCyc_GHG4_1878_MONOMER or MetaCyc_GHG4_1879_MONOMER.
- CO(2) + a 3-oxo-myristoyl-[acp] + holo-[acyl-carrier protein] <-> a dodecanoyl-[acp] + a malonyl-[acp] in the intracellular. MNXR37884_i (EC 2.3.1.41), no gene assigned.
- CoA + CO(2) + a 3-oxo-behenoyl-[acp] <-> icosanoyl-CoA(4-) + a malonyl-[acp] in the intracellular. MNXR24531_i (EC 2.3.1.41), encoded by MetaCyc_GHG4_1878_MONOMER or MetaCyc_GHG4_1879_MONOMER.
- a 3-oxo-glutaryl-[acp] methyl ester + CoA + CO(2) <-> a malonyl-[acp] + malonyl-CoA methyl ester in the intracellular. MNXR62388_i (EC 2.3.1.180), no gene assigned.
- CO(2) + an acetoacetyl-[acp] + holo-[acyl-carrier protein] <-> acetyl-[acyl-carrier protein] + a malonyl-[acp] in the intracellular. MNXR47463_i (EC 2.3.1.41), no gene assigned.
- CO(2) + a 3-oxo-dodecanoyl-[acp] + holo-[acyl-carrier protein] <-> a decanoyl-[acp] + a malonyl-[acp] in the intracellular. MNXR37883_i (EC 2.3.1.41), no gene assigned.
- H(+) + NADH(2-) + a trans-Δ2-decenoyl-[acp] <-> a decanoyl-[acp] + NAD(+) in the intracellular. MNXR23951_i (EC 1.3.1.9), no gene assigned.
- H(+) + a decanoyl-[acp] + malonyl-CoA <-> CoA + CO(2) + a 3-oxo-dodecanoyl-[acp] in the intracellular. MNXR63795_i (EC 2.3.1.41), encoded by MetaCyc_GHG4_1878_MONOMER or MetaCyc_GHG4_1879_MONOMER.
- H(+) + a dodecanoyl-[acp] + malonyl-CoA <-> CoA + CO(2) + a 3-oxo-myristoyl-[acp] in the intracellular. MNXR63796_i (EC 2.3.1.41), encoded by MetaCyc_GHG4_1878_MONOMER or MetaCyc_GHG4_1879_MONOMER.
- H(+) + a butyryl-[acp] + malonyl-CoA <-> CoA + CO(2) + a 3-oxo-hexanoyl-[acp] in the intracellular. MNXR63792_i (EC 2.3.1.41), encoded by MetaCyc_GHG4_1878_MONOMER or MetaCyc_GHG4_1879_MONOMER.
- CO(2) + a 3-oxo-hexanoyl-[acp] + holo-[acyl-carrier protein] <-> a butyryl-[acp] + a malonyl-[acp] in the intracellular. MNXR37880_i (EC 2.3.1.41), no gene assigned.
- H(+) + NADH(2-) + a crotonyl-[acp] <-> a butyryl-[acp] + NAD(+) in the intracellular. MNXR23948_i (EC 1.3.1.9), encoded by MetaCyc_GHG4_1855_MONOMER or MetaCyc_GHG4_1949_MONOMER.
- H(+) + NADH(2-) + a trans dodec-2-enoyl-[acp] <-> a dodecanoyl-[acp] + NAD(+) in the intracellular. MNXR23952_i (EC 1.3.1.9), no gene assigned.
- H(+) + NADH(2-) + a trans hexadecenoyl-[acp] <-> a palmitoyl-[acp] + NAD(+) in the intracellular. MNXR23954_i (EC 1.3.1.9), no gene assigned.
- 1-palmitoyl-sn-glycerol 3-phosphate + a palmitoyl-[acp] <-> dipalmitoyl phosphatidate + holo-[acyl-carrier protein] in the intracellular. MNXR38007_i (EC 2.3.1.51), encoded by MetaCyc_GHG4_1201_MONOMER.
- a cis-delta19-C38:1-[acp] + a malonyl-[acp] <-> a cis-delta21-3-oxo-C40:1-[acp] + CO(2) + holo-[acyl-carrier protein] in the intracellular. MNXR64018_i (EC 2.3.1.41), no gene assigned.
- a cis-Δ3-decenoyl-[acp] + a malonyl-[acp] <-> a 3-oxo-cis-Δ5-dodecenoyl-[acp] + CO(2) + holo-[acyl-carrier protein] in the intracellular. MNXR37931_i, no gene assigned.
- a cis-delta7-C26:1-[acp] + a malonyl-[acp] <-> a cis-delta9-3-oxo-C28:1-[acp] + CO(2) + holo-[acyl-carrier protein] in the intracellular. MNXR64033_i (EC 2.3.1.41), no gene assigned.
- a 3-oxo-petroslinoyl-[acp] + CO(2) + holo-[acyl-carrier protein] <-> a Δ4-hexadecenoyl-[acp] + a malonyl-[acp] in the intracellular. MNXR37790_i, no gene assigned.
- H(+) + holo-[acyl-carrier protein] + malonyl-CoA <-> CoA + a malonyl-[acp] in the intracellular. MNXR62017_i (EC 2.3.1.39), encoded by MetaCyc_GHG4_1673_MONOMER.
- H2O + a palmitoyl-[acp] <-> H(+) + palmitate + holo-[acyl-carrier protein] in the intracellular. MNXR37887_i (EC 3.1.2.14), no gene assigned.
- H(+) + a 2(R)-hydroperoxy fatty acid <-> CO(2) + H2O + fatty aldehyde in the intracellular. MNXR63219_i, no gene assigned.
- H2O + fatty aldehyde + NAD(+) <-> 2 H(+) + NADH(2-) + a 2,3,4-saturated fatty acid in the intracellular. MNXR64144_i (EC 1.2.1.-), encoded by MetaCyc_GHG4_901_MONOMER or MetaCyc_GHG4_1005_MONOMER.
- diphosphate(3-) + AMP + a 2,3,4-saturated fatty acyl CoA <-> CoA + ATP + a 2,3,4-saturated fatty acid in the intracellular. MNXR61858_i (EC 6.2.1.3), encoded by MetaCyc_GHG4_376_MONOMER or MetaCyc_GHG4_1665_MONOMER.
- H(+) + NADH(2-) + 3-dehydrocholate <-> isocholate + NAD(+) in the intracellular. MNXR21503_i, no gene assigned.
- q-10-formyldihydrofolate: C20H19N7O7 + NADH(2-) + H(+) <-> 10-formyltetrahydrofolate(2-) + NAD(+) in the intracellular. RXN-13909, encoded by MetaCyc_GHG4_477_MONOMER.
- (6S)-5,6,7,8-tetrahydrofolate + N-formylmethionyl-tRNA(fMet) <-> 10-formyltetrahydrofolate(2-) + L-methionyl-tRNA(fMet) in the intracellular. MNXR62026_i (EC 2.1.2.9), encoded by MetaCyc_GHG4_1687_MONOMER.
- phytenal: C20H38O + NAD(+) + H2O <-> phytenate: C20H37O2 + NADH(2-) + 2 H(+) in the intracellular. RXN66-479, encoded by MetaCyc_GHG4_901_MONOMER or MetaCyc_GHG4_1005_MONOMER.
- H2O + NAD(+) + 3-dimethylsulfoniopropionaldehyde <-> 2 H(+) + NADH(2-) + S,S-dimethyl-beta-propiothetin in the intracellular. MNXR24001_i (EC 1.2.1.3), encoded by MetaCyc_GHG4_901_MONOMER or MetaCyc_GHG4_1005_MONOMER.
- H2O + D-glyceraldehyde 3-phosphate + NAD(+) <-> 2 H(+) + NADH(2-) + 3-phospho-D-glycerate in the intracellular. MNXR22555_i (EC 1.2.1.3), encoded by MetaCyc_GHG4_901_MONOMER or MetaCyc_GHG4_1005_MONOMER.
- NADH(2-) + H2O <-> (6R)-6beta-hydroxy-1,4,5,6-tetrahydronicotinamide adenine dinucleotide in the intracellular. MNXR22349_i, no gene assigned.
- 2 H(+) + NADH(2-) + (2-trans-6-trans)-farnesoate <-> (2E,6E)-farnesal + H2O + NAD(+) in the intracellular. MNXR62414_i (EC 1.2.1.3), encoded by MetaCyc_GHG4_901_MONOMER or MetaCyc_GHG4_1005_MONOMER.
- H2O + octanal + NAD(+) <-> 2 H(+) + NADH(2-) + octanoate in the intracellular. MNXR20704_i (EC 1.2.1.3), encoded by MetaCyc_GHG4_901_MONOMER or MetaCyc_GHG4_1005_MONOMER.
- NADH(2-) + H2O <-> (6S)-6beta-hydroxy-1,4,5,6-tetrahydronicotinamide adenine dinucleotide in the intracellular. MNXR22348_i, no gene assigned.
- H(+) + NADH(2-) + propanoyl-CoA <-> CoA + NAD(+) + propanal in the intracellular. MNXR62675_i (EC 1.2.1.-), no gene assigned.
- H2O + fatty aldehyde + NAD(+) <-> H(+) + NADH(2-) + fatty acid anion in the intracellular. MNXR63220_i (EC 1.2.1.3), encoded by MetaCyc_GHG4_901_MONOMER or MetaCyc_GHG4_1005_MONOMER.
- H2O + acyl-CoA <-> H(+) + CoA + fatty acid anion in the intracellular. Acyl-CoA hydrolase (EC 3.1.2.18, 3.1.2.19, 3.1.2.20), encoded by MetaCyc_GHG4_1049_MONOMER.
- H(+) + fatty acid anion + phosphate <-> acyl monophosphate + H2O in the intracellular. Acyl phosphate phosphohydrolase (EC 3.6.1.7), encoded by MetaCyc_GHG4_1495_MONOMER.
- H2O + 1,2-diacyl-sn-glycerol <-> H(+) + 2-acylglycerol + fatty acid anion in the intracellular. 1,2-Diacyl-sn-glycerol acylhydrolase (EC 3.1.1.-, 3.1.1.3), no gene assigned.
- 2-acylglycerol <-> a monoacylglycerol in the intracellular. MNXR63184_i, no gene assigned.
- H2O + an N-acylated aliphatic-L-amino acid <-> fatty acid anion + an aliphatic L-amino acid in the intracellular. MNXR61872_i (EC 3.5.1.14), encoded by MetaCyc_GHG4_373_MONOMER.
- H2O + monocarboxylic acid amide <-> H(+) + NH4(+) + fatty acid anion in the intracellular. Monocarboxylic acid amide amidohydrolase (EC 3.5.1.4), encoded by MetaCyc_GHG4_985_MONOMER.
- ATP + fatty acid anion + protein polypeptide chain <-> diphosphate(3-) + AMP + an acyl-protein thioester in the intracellular. Acid:protein ligase (AMP-forming) (EC 6.2.1.19), encoded by MetaCyc_GHG4_221_MONOMER.
- Dimethylallyl diphosphate + polynucleotide <-> diphosphate(3-) + a tRNA containing N6-dimethylallyladenosine in the intracellular. MNXR63935_i (EC 2.5.1.75), encoded by MetaCyc_GHG4_1585_MONOMER.
- H(+) + MoO2-molybdopterin cofactor + GTP <-> diphosphate(3-) + Mo(VI)-molybdopterin guanine dinucleotide in the intracellular. MNXR63860_i (EC 2.7.7.77), encoded by MetaCyc_GHG4_753_MONOMER or MetaCyc_GHG4_756_MONOMER.
- H(+) + ATP + 2,3-dihydroxybenzoate <-> diphosphate(3-) + 2,3-dihydroxybenzoyl 5'-adenylate(1-) in the intracellular. ATP:2,3-dihydroxybenzoate adenylyltransferase (EC 2.7.7.58), encoded by MetaCyc_GHG4_1927_MONOMER.
- diphosphate(3-) + AMP + a (R)-2-hydroxy straight chain 2,3,4-saturated fatty acyl CoA <-> CoA + ATP + a (R)-2-hydroxy straight chain 2,3,4-saturated fatty acid in the intracellular. MNXR64146_i (EC 6.2.1.-), no gene assigned.
- H(+) + canavaninosuccinate + diphosphate(3-) + AMP <-> O-ureidohomoserine + ATP + L-aspartate(1-) in the intracellular. MNXR20784_i (EC 6.3.4.5), encoded by MetaCyc_GHG4_1894_MONOMER.
- H(+) + 2 phosphate <-> diphosphate(3-) + H2O in the intracellular. diphosphate phosphohydrolase (EC 3.6.1.1), encoded by MetaCyc_GHG4_1006_MONOMER.
- H(+) + diphosphate(3-) + GTP <-> H(+) + guanosine 3'-diphosphate 5'-triphosphate + H2O in the intracellular. MNXR63945_i (EC 3.1.7.2), encoded by MetaCyc_GHG4_1284_MONOMER.
- a biotinylated [BCCP monomer] + diphosphate(3-) + AMP <-> a [biotin-carboxyl-carrier protein monomer] + ATP + biotin in the intracellular. MNXR20176_i (EC 6.3.4.15), encoded by MetaCyc_GHG4_1446_MONOMER.
- ATP + a tRNA precursor + 2 CTP(3-) <-> 3 diphosphate(3-) + a tRNA containing a 3' CCA end in the intracellular. MNXR24844_i (EC 2.7.7.72), encoded by MetaCyc_GHG4_1445_MONOMER.
- a carboxy-adenylated small subunit of molybdopterin synthase + diphosphate(3-) <-> a small subunit of molybdopterin synthase + ATP in the intracellular. MNXR21418_i (EC 2.7.7.80), no gene assigned.
- H(+) + ATP + molybdopterin(3-) <-> diphosphate(3-) + adenylyl-molybdopterin in the intracellular. MNXR63502_i (EC 2.7.7.75), encoded by MetaCyc_GHG4_752_MONOMER.
- H(+) + molybdic acid + adenylyl-molybdopterin <-> 3 H(+) + AMP + H2O + MoO2-molybdopterin cofactor in the intracellular. adenylyl-molybdopterin:molybdate molybdate transferase (AMP-forming) (EC 2.10.1.1), encoded by MetaCyc_GHG4_752_MONOMER.
- 2 H(+) + diphosphate(3-) + AMP + a [tRNAIle2]-2-lysidine34 <-> a [tRNAIle2]-cytidine34 + ATP + L-lysinium(1+) in the intracellular. MNXR63196_i (EC 6.3.4.19), encoded by MetaCyc_GHG4_2396_MONOMER.
- H(+) + an apo glycine-cleavage complex H protein + lipoate + ATP <-> diphosphate(3-) + AMP + a [glycine-cleavage complex H protein] N6-lipoyl-L-lysine in the intracellular. MNXR24114_i (EC 2.7.7.63), encoded by MetaCyc_GHG4_254_MONOMER or MetaCyc_GHG4_1379_MONOMER or MetaCyc_GHG4_1838_MONOMER or MetaCyc_GHG4_2295_MONOMER.
- glycine + a [glycine-cleavage complex H protein] N6-lipoyl-L-lysine <-> a [glycine-cleavage complex H protein] N6-aminomethyldihydrolipoyl-L-lysine + CO(2) in the intracellular. MNXR20389_i (EC 1.4.4.2), encoded by MetaCyc_GHG4_1376_MONOMER or MetaCyc_GHG4_1377_MONOMER.
- a [glycine-cleavage complex H protein] N6-aminomethyldihydrolipoyl-L-lysine + (6S)-5,6,7,8-tetrahydrofolate <-> a [glycine-cleavage complex H protein] N6-dihydrolipoyl-L-lysine + NH4(+) + (6R)-5,10-methylenetetrahydrofolate in the intracellular. MNXR20390_i (EC 2.1.2.10), encoded by MetaCyc_GHG4_1375_MONOMER.
- H(+) + NADH(2-) + a [glycine-cleavage complex H protein] N6-lipoyl-L-lysine <-> a [glycine-cleavage complex H protein] N6-dihydrolipoyl-L-lysine + NAD(+) in the intracellular. MNXR23378_i (EC 1.8.1.4), no gene assigned.
- H2O + fatty aldehyde + NAD(+) <-> 2 H(+) + NADH(2-) + a straight chain 2,3,4-saturated fatty acid in the intracellular. MNXR64148_i (EC 1.2.1.-), no gene assigned.
- diphosphate(3-) + AMP + a straight chain 2,3,4-saturated fatty acyl CoA <-> CoA + ATP + a straight chain 2,3,4-saturated fatty acid in the intracellular. MNXR64149_i (EC 6.2.1.-), encoded by MetaCyc_GHG4_376_MONOMER.
- H(+) + NADH(2-) + lipoamide <-> (R)-dihydrolipoamide + NAD(+) in the intracellular. Dihydrolipoamide:NAD+ oxidoreductase (EC 1.8.1.4), encoded by MetaCyc_GHG4_229_MONOMER or MetaCyc_GHG4_513_MONOMER or MetaCyc_GHG4_1394_MONOMER or MetaCyc_GHG4_1776_MONOMER.
- H(+) + NADH(2-) + 2-methylbutanal <-> 2-methylbutan-1-ol + NAD(+) in the intracellular. MNXR22908_i (EC 1.1.1.1), encoded by MetaCyc_GHG4_455_MONOMER or MetaCyc_GHG4_663_MONOMER or MetaCyc_GHG4_2224_MONOMER.
- H(+) + NADH(2-) + a [lipoyl-carrier protein] N6-lipoyl-L-lysine <-> a [lipoyl-carrier protein] N6-dihydrolipoyl-L-lysine + NAD(+) in the intracellular. MNXR61473_i (EC 1.8.1.4), encoded by MetaCyc_GHG4_229_MONOMER or MetaCyc_GHG4_513_MONOMER or MetaCyc_GHG4_1394_MONOMER or MetaCyc_GHG4_1776_MONOMER.
- H(+) + NADH(2-) + an [apo BCAA dehydrogenase E2 protein] N6-lipoyl-L-lysine <-> an [apo BCAA dehydrogenase E2 protein] N6-dihydrolipoyl-L-lysine + NAD(+) in the intracellular. MNXR22918_i (EC 1.8.1.4), no gene assigned.
- isobutyryl-CoA + an [apo BCAA dehydrogenase E2 protein] N6-dihydrolipoyl-L-lysine <-> an [apo BCAA dehydrogenase E2 protein] N6-S-[2-methylpropanoyl]dihydrolipoyl-L-lysine + CoA in the intracellular. MNXR19382_i (EC 2.3.1.168), encoded by MetaCyc_GHG4_1397_MONOMER.
- H(+) + 3-methyl-2-oxobutanoate + an [apo BCAA dehydrogenase E2 protein] N6-lipoyl-L-lysine <-> an [apo BCAA dehydrogenase E2 protein] N6-S-[2-methylpropanoyl]dihydrolipoyl-L-lysine + CO(2) in the intracellular. MNXR61463_i (EC 1.2.4.4), encoded by MetaCyc_GHG4_1395_MONOMER or MetaCyc_GHG4_1396_MONOMER.
- H(+) + pyruvate + a [pyruvate dehydrogenase E2 protein] N6-lipoyl-L-lysine <-> CO(2) + a [pyruvate dehydrogenase E2 protein] N6-S-acetyldihydrolipoyl-L-lysine in the intracellular. MNXR24112_i (EC 1.2.4.1), encoded by MetaCyc_GHG4_1778_MONOMER or MetaCyc_GHG4_1779_MONOMER.
- Thiamine diphosphate + a [pyruvate dehydrogenase E2 protein] N6-S-acetyldihydrolipoyl-L-lysine <-> a [pyruvate dehydrogenase E2 protein] N6-lipoyl-L-lysine + 2-Hydroxyethyl-ThPP in the intracellular. MNXR62612_i, encoded by MetaCyc_GHG4_1778_MONOMER or MetaCyc_GHG4_1779_MONOMER.
- pyruvate + 2-Hydroxyethyl-ThPP <-> H(+) + 2-acetyllactate + Thiamine diphosphate in the intracellular. 2-Acetolactate pyruvate-lyase (carboxylating) (EC 2.2.1.6), encoded by SLGD_00399 or SLGD_00967 or SLGD_00968.
- H(+) + AMP + Thiamine diphosphate <-> ATP + thiamine(1+) in the intracellular. MNXR57101_i (EC 2.7.6.2), encoded by MetaCyc_GHG4_1680_MONOMER.
- H2O + thiamine(1+) <-> H(+) + 4-amino-5-hydroxymethyl-2-methylpyrimidine + 5-(2-hydroxyethyl)-4-methylthiazole in the intracellular. MNXR5106_i (EC 3.5.99.2), encoded by MetaCyc_GHG4_927_MONOMER.
- H2O + 4-amino-5-aminomethyl-2-methylpyrimidine <-> NH4(+) + 4-amino-5-hydroxymethyl-2-methylpyrimidine in the intracellular. 4-amino-5-aminomethyl-2-methylpyrimidine aminohydrolase (EC 3.5.99.2), encoded by MetaCyc_GHG4_927_MONOMER.
- NH4(+) + hydrogen peroxide + pyruvate <-> D-alanine zwitterion + H2O + dioxygen in the intracellular. D-alanine:oxygen oxidoreductase (deaminating) (EC 1.4.3.19, 1.4.3.3), encoded by MetaCyc_GHG4_497_MONOMER.
- H(+) + a peptidoglycan tetramer with L,D cross-links (L-lys-D-Asn-L-Lys) + 4 D-alanine zwitterion + Undecaprenyl diphosphate <-> 2 a peptidoglycan dimer (tetrapeptide) + 3 H2O in the intracellular. MNXR62356_i (EC 3.4.16.-), no gene assigned.
- H(+) + a peptidoglycan dimer (tetrapeptide) + Undecaprenyl diphosphate <-> 2 N-acetylmuramoyl-L-alanyl-D-isoglutaminyl-N-(β-D-asparaginyl)-L-lysyl-D-alanine-diphosphoundecaprenyl-N-acetylglucosamine in the intracellular. MNXR62355_i (EC 2.4.1.129), encoded by MetaCyc_GHG4_1198_MONOMER or MetaCyc_GHG4_1360_MONOMER or MetaCyc_GHG4_1452_MONOMER or MetaCyc_GHG4_1719_MONOMER.
- N-acetylmuramoyl-L-alanyl-D-isoglutaminyl-N-(β-D-asparatyl)-L-lysyl-D-alanine-diphosphoundecaprenyl-N-acetylglucosamine + NH4(+) <-> N-acetylmuramoyl-L-alanyl-D-isoglutaminyl-N-(β-D-asparaginyl)-L-lysyl-D-alanine-diphosphoundecaprenyl-N-acetylglucosamine + H2O in the intracellular. MNXR21402_i, no gene assigned.
- D-alanine zwitterion + UDP-N-acetylmuramoyl-L-alanyl-γ-D-glutamyl-L-lysyl-D-alanine <-> UDP-N-acetylmuramoyl-L-alanyl-gamma-D-glutamyl-L-lysyl-D-alanyl-D-alanine(3-) + H2O in the intracellular. MNXR35070_i (EC 3.4.17.14), no gene assigned.
- H(+) + UDP-N-acetylmuramoyl-L-alanyl-gamma-D-glutamyl-L-lysyl-D-alanyl-D-alanine(3-) + ADP + phosphate <-> ATP + D-alanyl-D-alanine + UDP-N-acetylmuramoyl-L-alanyl-D-gamma-glutamyl-L-lysine(3-) in the intracellular. MNXR26369_i (EC 6.3.2.10), encoded by MetaCyc_GHG4_939_MONOMER.
- UDP-N-acetylmuramoyl-L-alanyl-gamma-D-glutamyl-L-lysyl-D-alanyl-D-alanine(3-) + ditrans,octacis-undecaprenyl phosphate <-> undecaprenyldiphosphonato-N-acetylmuramoyl-L-alanyl-D-gamma-glutamyl-L-lysyl-D-alanyl-D-alanine + UMP(2-) in the intracellular. MNXR36198_i (EC 2.7.8.13), encoded by MetaCyc_GHG4_1718_MONOMER.
- H(+) + 2 H(+) + UMP(2-) + 2 phosphate <-> UTP (3-) + 2 H2O in the intracellular. MNXR14429_i (EC 3.1.3.2, 3.6.1.29, 3.6.1.5), no gene assigned.
- H2O + an oxidized flavodoxin + dUTP(3-) <-> UTP (3-) + a reduced flavodoxin in the intracellular. MNXR24364_i, no gene assigned.
- H2O + dGTP(3-) + an oxidized flavodoxin <-> a reduced flavodoxin + GTP in the intracellular. MNXR24366_i, no gene assigned.
- H2O + dCTP(3-) + an oxidized flavodoxin <-> a reduced flavodoxin + CTP(3-) in the intracellular. MNXR24363_i, no gene assigned.
- H2O + dATP + an oxidized flavodoxin <-> ATP + a reduced flavodoxin in the intracellular. MNXR24365_i, no gene assigned.
- H(+) + a 1,2-diacylglycerol-3-phosphate + CTP(3-) <-> diphosphate(3-) + a CDP-2,3,4-saturated-diacylglycerol in the intracellular. MNXR63932_i (EC 2.7.7.41), encoded by MetaCyc_GHG4_1631_MONOMER.
- 2 diphosphate(3-) + c-di-GMP(2-) <-> 2 GTP in the intracellular. GTP:GTP guanylyltransferase (EC 2.7.7.65), encoded by MetaCyc_GHG4_2082_MONOMER.
- 2 H(+) + 2-Methyl-4-amino-5-hydroxymethylpyrimidine diphosphate + 2-(2-carboxy-4-methylthiazol-5-yl)ethyl phosphate <-> diphosphate(3-) + CO(2) + thiamine(1+) monophosphate(2-) in the intracellular. MNXR62640_i (EC 2.5.1.3), encoded by MetaCyc_GHG4_498_MONOMER or MetaCyc_GHG4_930_MONOMER.
- 2 H(+) + urea-1-carboxylate + ADP + phosphate <-> urea + CO(2) + H2O + ATP in the intracellular. MNXR11510_i (EC 6.3.4.6), encoded by MetaCyc_GHG4_2117_MONOMER.
- H(+) + 1,4-dihydroxy-2-naphthoate + all-trans-Octaprenyl diphosphate <-> diphosphate(3-) + CO(2) + 2-demethylmenaquinol-8 in the intracellular. MNXR55224_i (EC 2.5.1.74), encoded by MetaCyc_GHG4_1828_MONOMER.
- H(+) + S-adenosyl-L-homocysteine + menaquinol-8 <-> S-adenosyl-L-methionine + 2-demethylmenaquinol-8 in the intracellular. MNXR710_i (EC 2.1.1.163), encoded by MetaCyc_GHG4_1433_MONOMER.
- H(+) + S-adenosyl-L-homocysteine + tRNA containing 5-methylaminomethyl-2-thiouridylate <-> S-adenosyl-L-methionine + a tRNA containing 5-aminomethyl-2-thiouridine in the intracellular. S-adenosyl-L-methionine:tRNA 5-methylaminomethyl-2-thiouridine methyltransferase (EC 2.1.1.61), encoded by MetaCyc_GHG4_1295_MONOMER.
- 5'-deoxy-5'-fluoroadenosine + L-methionine zwitterion <-> S-adenosyl-L-methionine + fluoride in the intracellular. S-adenosyl-L-methionine:fluoride adenosyltransferase (EC 2.5.1.63), no gene assigned.
- H(+) + S-adenosyl-L-homocysteine + N1-methylguanine37 in tRNA <-> guanine37 in tRNA + S-adenosyl-L-methionine in the intracellular. MNXR57540_i (EC 2.1.1.228), encoded by MetaCyc_GHG4_1653_MONOMER.
- H(+) + DNA-6-Methyl-Amino-Purines + S-adenosyl-L-homocysteine <-> DNA-Adenines + S-adenosyl-L-methionine in the intracellular. R02961 (EC 2.1.1.72), encoded by MetaCyc_GHG4_654_MONOMER or MetaCyc_GHG4_1215_MONOMER.
- H(+) + menaquinone-7 + S-adenosyl-L-homocysteine <-> demethylmenaquinone-7 + S-adenosyl-L-methionine in the intracellular. MNXR23690_i (EC 2.1.1.163), encoded by MetaCyc_GHG4_1433_MONOMER.
- H(+) + S-adenosyl-L-homocysteine + menaquinol-6 <-> S-adenosyl-L-methionine + demethylmenaquinol-6 in the intracellular. MNXR23710_i (EC 2.1.1.163), encoded by MetaCyc_GHG4_1433_MONOMER.
- S-adenosyl-L-homocysteine + a methylated methyl acceptor <-> S-adenosyl-L-methionine + a demethylated methyl acceptor in the intracellular. MNXR49698_i (EC 2.1.1.-), no gene assigned.
- S-adenosyl-L-homocysteine + N7-methylguanine46 in tRNA <-> guanine46 in tRNA + S-adenosyl-L-methionine in the intracellular. MNXR24845_i (EC 2.1.1.33), encoded by MetaCyc_GHG4_1179_MONOMER.
- S-adenosyl-L-homocysteine + a methylated ribosomal protein L11 <-> S-adenosyl-L-methionine + a non-methylated ribosomal protein L11 in the intracellular. MNXR24277_i, encoded by MetaCyc_GHG4_1334_MONOMER.
- H(+) + pyruvate <-> CO(2) + acetaldehyde in the intracellular. pyruvate carboxy-lyase (acetaldehyde-forming) (EC 4.1.1.1, 4.1.1.7, 4.1.1.72, 4.1.1.74, 4.1.1.82), no gene assigned.
- 2 H2O + acetaldehyde <-> hydrogen peroxide + ethanol in the intracellular. MNXR1047_i (EC 1.11.1.6), encoded by MetaCyc_GHG4_1561_MONOMER.
- ethanol + phosphate <-> ethyl phosphate(2-) + H2O in the intracellular. MNXR23435_i (EC 3.1.3.1), encoded by MetaCyc_GHG4_493_MONOMER or MetaCyc_GHG4_339_MONOMER.
- H(+) + NADH(2-) + acetyl-CoA(4-) + acetaldehyde <-> CoA + acetoin + NAD(+) in the intracellular. acetyl-CoA:acetoin O-acetyltransferase (EC 2.3.1.190), encoded by MetaCyc_GHG4_230_MONOMER.
- 2 acetaldehyde <-> acetoin in the intracellular. MNXR24604_i, encoded by MetaCyc_GHG4_204_MONOMER.
- H(+) + pyruvate + acetaldehyde <-> acetoin + CO(2) in the intracellular. MNXR24125_i, encoded by MetaCyc_GHG4_454_MONOMER.
- H(+) + 4-methyl-2-oxopentanoate <-> CO(2) + 3-methylbutanal in the intracellular. MNXR22907_i (EC 4.1.1.1), encoded by MetaCyc_GHG4_204_MONOMER.
- H(+) + NADH(2-) + 3-methylbutanal <-> isoamylol + NAD(+) in the intracellular. 3-Methylbutanol:NAD(P) oxidoreductase (EC 1.1.1.1, 1.1.1.265), encoded by MetaCyc_GHG4_455_MONOMER or MetaCyc_GHG4_663_MONOMER or MetaCyc_GHG4_2224_MONOMER.
- H(+) + NADH(2-) + (5-hydroxyindol-3-yl)acetaldehyde <-> NAD(+) + 5-hydroxytryptophol in the intracellular. MNXR21032_i (EC 1.1.1.1), encoded by MetaCyc_GHG4_455_MONOMER or MetaCyc_GHG4_663_MONOMER or MetaCyc_GHG4_2224_MONOMER.
- H(+) + NADH(2-) + a [2-oxoglutarate dehydrogenase E2 protein] N6-lipoyl-L-lysine <-> a [2-oxoglutarate dehydrogenase E2 protein] N6-dihydrolipoyl-L-lysine + NAD(+) in the intracellular. MNXR22917_i (EC 1.8.1.4), no gene assigned.
- 2 H(+) + NADH(2-) + sirohydrochlorin <-> H(+) + precorrin-2(7-) + NAD(+) in the intracellular. MNXR61936_i (EC 1.3.1.76), encoded by MetaCyc_GHG4_359_MONOMER.
- H(+) + NADH(2-) + isobutyraldehyde <-> isobutanol + NAD(+) in the intracellular. MNXR22890_i (EC 1.1.1.1), encoded by MetaCyc_GHG4_455_MONOMER or MetaCyc_GHG4_663_MONOMER or MetaCyc_GHG4_2224_MONOMER.
- H(+) + NADH(2-) + 3-indoleglycolaldehyde <-> NAD(+) + indole-3-glycol in the intracellular. MNXR22689_i (EC 1.1.1.1), encoded by MetaCyc_GHG4_455_MONOMER or MetaCyc_GHG4_663_MONOMER or MetaCyc_GHG4_2224_MONOMER.
- H(+) + NADH(2-) + L-sorbopyranose <-> L-iditol + NAD(+) in the intracellular. L-iditol:NAD+ 2-oxidoreductase (EC 1.1.1.14), encoded by MetaCyc_GHG4_2532_MONOMER.
- phytol + NAD(+) <-> phytenal: C20H38O + NADH(2-) + H(+) in the intracellular. RXN66-478, encoded by MetaCyc_GHG4_455_MONOMER.
- H(+) + NADH(2-) + keto-D-fructose <-> D-glucitol + NAD(+) in the intracellular. MNXR21907_i (EC 1.1.1.14), encoded by MetaCyc_GHG4_2532_MONOMER.
- H(+) + NADH(2-) + ketone <-> a secondary alcohol + NAD(+) in the intracellular. Secondary_alcohol:NAD+ oxidoreductase (EC 1.1.1.1, 1.1.1.-), encoded by MetaCyc_GHG4_455_MONOMER or MetaCyc_GHG4_663_MONOMER or MetaCyc_GHG4_2224_MONOMER.
- H(+) + NADH(2-) + 3-methylthiopropanal <-> 3-methylthiopropanol + NAD(+) in the intracellular. MNXR22914_i (EC 1.1.1.1), encoded by MetaCyc_GHG4_455_MONOMER or MetaCyc_GHG4_663_MONOMER or MetaCyc_GHG4_2224_MONOMER.
- H(+) + NADH(2-) + 3-methoxy-4-hydroxyphenylglycolaldehyde <-> 3-methoxy-4-hydroxyphenylglycol + NAD(+) in the intracellular. MNXR21100_i (EC 1.1.1.1), encoded by MetaCyc_GHG4_455_MONOMER or MetaCyc_GHG4_663_MONOMER or MetaCyc_GHG4_2224_MONOMER.
- H2O + fluoroacetaldehyde + NAD(+) <-> 2 H(+) + NADH(2-) + fluoroacetate in the intracellular. fluoroacetaldehyde:NAD+ oxidoreductase (EC 1.2.1.69), no gene assigned.
- NADH(2-) + CO(2) + D-ribulose 5-phosphate(2-) <-> 6-phosphonatooxy-D-gluconate + NAD(+) in the intracellular. MNXR22552_i (EC 1.1.1.-), encoded by MetaCyc_GHG4_1401_MONOMER.
- H(+) + NADH(2-) + 3,24-dioxocholest-4-en-26-oyl-CoA <-> NAD(+) + 24-hydroxy-3-oxocholest-4-en-26-oyl-CoA in the intracellular. MNXR22320_i (EC 1.1.1.35), encoded by MetaCyc_GHG4_691_MONOMER.
- H(+) + NADH(2-) + 3-oxo-fatty acyl-CoA(4-) <-> a (3S)-3-hydroxyacyl-CoA + NAD(+) in the intracellular. MNXR61444_i (EC 1.1.1.211, 1.1.1.35), encoded by MetaCyc_GHG4_691_MONOMER.
- a (3R)-3-hydroxyacyl-CoA <-> a (3S)-3-hydroxyacyl-CoA in the intracellular. MNXR20609_i (EC 5.1.2.3), no gene assigned.
- H2O + a trans-2-enoyl-CoA <-> a (3S)-3-hydroxyacyl-CoA in the intracellular. MNXR20333_i (EC 4.2.1.17, 4.2.1.74), encoded by MetaCyc_GHG4_1824_MONOMER.
- H(+) + NADH(2-) + 3-[(3aS,4S,5R,7aS)-5-hydroxy-7a-methyl-1-oxo-octahydro-1H-inden-4-yl]-3-oxopropanoyl-CoA <-> NAD(+) + 3-[(3aS,4S,5R,7aS)-5-hydroxy-7a-methyl-1-oxo-octahydro-1H-inden-4-yl]-3-hydroxypropanoyl-CoA in the intracellular. MNXR22345_i (EC 1.1.1.35), encoded by MetaCyc_GHG4_691_MONOMER.
- H2O + (2E)-3-[(3aS,4S,5R,7aS)-5-hydroxy-7a-methyl-1-oxo-octahydro-1H-inden-4-yl]prop-2-enoyl-CoA <-> 3-[(3aS,4S,5R,7aS)-5-hydroxy-7a-methyl-1-oxo-octahydro-1H-inden-4-yl]-3-hydroxypropanoyl-CoA in the intracellular. MNXR22344_i (EC 4.2.1.-), no gene assigned.
- H(+) + NADH(2-) + 3-oxodecanoyl-CoA <-> (S)-3-hydroxydecanoyl-CoA + NAD(+) in the intracellular. MNXR62610_i (EC 1.1.1.35), no gene assigned.
- H(+) + NADH(2-) + 3-oxohexanoyl-CoA <-> (S)-3-hydroxyhexanoyl-CoA + NAD(+) in the intracellular. MNXR62629_i (EC 1.1.1.35), no gene assigned.
- H(+) + NADH(2-) + 4-hydroxybenzoyl-acetyl-CoA <-> 3-(4-hydroxyphenyl)-3-hydroxy-propionyl-CoA + NAD(+) in the intracellular. MNXR21331_i (EC 1.1.1.35), encoded by MetaCyc_GHG4_691_MONOMER.
- H(+) + NADH(2-) + 3,22-dioxochol-4-en-24-oyl-CoA <-> NAD(+) + 22-hydroxy-3-oxochol-4-en-24-oyl-CoA in the intracellular. MNXR22324_i (EC 1.1.1.35), encoded by MetaCyc_GHG4_691_MONOMER.
- H(+) + 3-methyl-2-oxobutanoate <-> CO(2) + isobutyraldehyde in the intracellular. MNXR22886_i (EC 4.1.1.72), encoded by MetaCyc_GHG4_204_MONOMER.
- 2 H(+) + L-2-amino-3-oxobutanoate <-> ammonioacetone + CO(2) in the intracellular. R03758 (EC 1.1.1.103), no gene assigned.
- 4-fluoro-L-threonine zwitterion + acetaldehyde <-> L-threonine zwitterion + fluoroacetaldehyde in the intracellular. fluoroacetaldehyde:L-threonine aldehydetransferase (EC 2.2.1.8), encoded by MetaCyc_GHG4_910_MONOMER.
- fluoroacetaldehyde + glycerone phosphate <-> 5-fluoro-5-deoxy-d-ribulose-1-phosphate in the intracellular. MNXR21689_i, no gene assigned.
- 5-fluoro-5-deoxy-D-ribose-1-phosphate <-> 5-fluoro-5-deoxy-d-ribulose-1-phosphate in the intracellular. MNXR21688_i (EC 5.3.1.-), no gene assigned.
- diphosphate(3-) + AMP + α-linolenoyl-CoA <-> CoA + ATP + alpha-linolenate in the intracellular. MNXR55347_i (EC 6.2.1.3), encoded by MetaCyc_GHG4_376_MONOMER or MetaCyc_GHG4_1665_MONOMER.
- diphosphate(3-) + AMP + eicosapentaenoyl-CoA <-> CoA + all-cis-5,8,11,14,17-icosapentaenoate + ATP in the intracellular. MNXR62726_i (EC 6.2.1.3), encoded by MetaCyc_GHG4_376_MONOMER or MetaCyc_GHG4_1665_MONOMER.
- caprate + CoA + ATP <-> diphosphate(3-) + AMP + decanoyl-CoA in the intracellular. MNXR1994_i (EC 6.2.1.3), encoded by MetaCyc_GHG4_376_MONOMER.
- a 2-methyl branched 2,3,4-saturated fatty acid: + CoA + ATP <-> a 2-methyl branched 2,3,4-saturated fatty acyl-CoA: + diphosphate(3-) + AMP in the intracellular. RXN66-483, encoded by MetaCyc_GHG4_376_MONOMER.